AGORA2 Escherichia coli O157 H7 str 2149: Inositol phosphate metabolism
Organism: Escherichia coli O157 H7 str 2149
3 reactions and 1 gene.

1. Myo-Inositol 1-Phosphatase, EC 3.1.3.25
   H2O + 1D-myo-inositol 1-phosphate(2-) -> myo-inositol + phosphate  (cytosol)
   Genes: A4C44_RS06730

2. Myo-Inositol 3-Phosphatase, EC 3.1.3.25
   H2O + 1D-myo-inositol 3-phosphate(2-) -> myo-inositol + phosphate  (cytosol)
   Genes: A4C44_RS06730

3. Myo-Inositol 4-Phosphatase, EC 3.1.3.25
   H2O + 1D-myo-inositol 4-phosphate(2-) -> myo-inositol + phosphate  (cytosol)
   Genes: A4C44_RS06730